Pathway: Biosynthesis of nucleotide sugars - Actinobacillus pleuropneumoniae JL03 (serotype 3)
KEGG pathway apj01250
Organism: Actinobacillus pleuropneumoniae JL03 (serotype 3) (Prokaryotes > Bacteria > other Gammaproteobacteria > Actinobacillus)
Derived from the reference map by orthology, which does not show that the pathway is active here.
Class: Pathway map

[UDP-MurNAc biosynthesis, Fru-6P => UDP-MurNAc (module M00995, complete in this genome)]
(1) D-Fructose 6-phosphate => D-Glucosamine 6-phosphate. L-Glutamine + D-Fructose 6-phosphate <=> L-Glutamate + D-Glucosamine 6-phosphate (R00768, EC 2.6.1.16). Catalysed by glutamine---fructose-6-phosphate transaminase (isomerizing): glmS (APJL_1664).
(2) D-Glucosamine 6-phosphate => alpha-D-Glucosamine 1-phosphate. alpha-D-Glucosamine 1-phosphate <=> D-Glucosamine 6-phosphate (R02060, EC 5.4.2.10). Catalysed by phosphoglucosamine mutase: mrsA (APJL_1476).
(3) alpha-D-Glucosamine 1-phosphate => N-Acetyl-alpha-D-glucosamine 1-phosphate. Acetyl-CoA + alpha-D-Glucosamine 1-phosphate <=> CoA + N-Acetyl-alpha-D-glucosamine 1-phosphate (R05332, EC 2.3.1.157). Catalysed by bifunctional UDP-N-acetylglucosamine pyrophosphorylase / glucosamine-1-phosphate N-acetyltransferase: glmU (APJL_0581).
(4) N-Acetyl-alpha-D-glucosamine 1-phosphate => UDP-N-acetyl-alpha-D-glucosamine. UTP + N-Acetyl-alpha-D-glucosamine 1-phosphate <=> Diphosphate + UDP-N-acetyl-alpha-D-glucosamine (R00416, EC 2.7.7.23). Catalysed by bifunctional UDP-N-acetylglucosamine pyrophosphorylase / glucosamine-1-phosphate N-acetyltransferase: glmU.
(5) UDP-N-acetyl-alpha-D-glucosamine => UDP-N-acetyl-3-(1-carboxyvinyl)-D-glucosamine. Phosphoenolpyruvate + UDP-N-acetyl-alpha-D-glucosamine <=> UDP-N-acetyl-3-(1-carboxyvinyl)-D-glucosamine + Orthophosphate (R00660, EC 2.5.1.7). Catalysed by UDP-N-acetylglucosamine 1-carboxyvinyltransferase: murA (APJL_1299).
(6) UDP-N-acetyl-3-(1-carboxyvinyl)-D-glucosamine => UDP-N-acetylmuramate. UDP-N-acetylmuramate + NAD+ <=> UDP-N-acetyl-3-(1-carboxyvinyl)-D-glucosamine + NADH + H+ (R03191, EC 1.3.1.98). Catalysed by UDP-N-acetylmuramate dehydrogenase: murB (APJL_1893). Alternatively: UDP-N-acetylmuramate + NADP+ <=> UDP-N-acetyl-3-(1-carboxyvinyl)-D-glucosamine + NADPH + H+ (R03192, EC 1.3.1.98). Catalysed by UDP-N-acetylmuramate dehydrogenase: murB.

[ADP-LDmanHep biosynthesis, sedoheptulose-7P => ADP-LDmanHep (module M00064, complete in this genome)]
(1) Sedoheptulose 7-phosphate <=> D-glycero-beta-D-manno-Heptose 7-phosphate (R05645, EC 5.3.1.28). Catalysed by D-sedoheptulose 7-phosphate isomerase: lpcA (APJL_0804).
(2) D-glycero-beta-D-manno-Heptose 7-phosphate => D-glycero-beta-D-manno-Heptose 1,7-bisphosphate. ATP + D-glycero-beta-D-manno-Heptose 7-phosphate <=> ADP + D-glycero-beta-D-manno-Heptose 1,7-bisphosphate (R05646, EC 2.7.1.167). Catalysed by D-beta-D-heptose 7-phosphate kinase / D-beta-D-heptose 1-phosphate adenosyltransferase: waaE (APJL_0423).
(3) D-glycero-beta-D-manno-Heptose 1,7-bisphosphate => D-glycero-beta-D-manno-Heptose 1-phosphate. D-glycero-beta-D-manno-Heptose 1,7-bisphosphate + H2O <=> D-glycero-beta-D-manno-Heptose 1-phosphate + Orthophosphate (R05647, EC 3.1.3.82). Catalysed by D-glycero-D-manno-heptose 1,7-bisphosphate phosphatase: APJL_0855.
(4) D-glycero-beta-D-manno-Heptose 1-phosphate => ADP-D-glycero-beta-D-manno-heptose. ATP + D-glycero-beta-D-manno-Heptose 1-phosphate <=> Diphosphate + ADP-D-glycero-beta-D-manno-heptose (R05644, EC 2.7.7.70). Catalysed by D-beta-D-heptose 7-phosphate kinase / D-beta-D-heptose 1-phosphate adenosyltransferase: waaE.
(5) ADP-D-glycero-beta-D-manno-heptose <=> ADP-L-glycero-beta-D-manno-heptose (R05176, EC 5.1.3.20). Catalysed by ADP-L-glycero-D-manno-heptose 6-epimerase: gmhD (APJL_1742).

[CMP-KDO biosynthesis, ribulose-5P => CMP-KDO (module M00063, complete in this genome)]
(1) D-Ribulose 5-phosphate => D-Arabinose 5-phosphate. D-Arabinose 5-phosphate <=> D-Ribulose 5-phosphate (R01530, EC 5.3.1.13). Catalysed by arabinose-5-phosphate isomerase: APJL_0408.
(2) D-Arabinose 5-phosphate => 3-Deoxy-D-manno-octulosonate 8-phosphate. 3-Deoxy-D-manno-octulosonate 8-phosphate + Orthophosphate <=> Phosphoenolpyruvate + D-Arabinose 5-phosphate + H2O (R03254, EC 2.5.1.55). Catalysed by 2-dehydro-3-deoxyphosphooctonate aldolase (KDO 8-P synthase): kdsA (APJL_2091).
(3) 3-Deoxy-D-manno-octulosonate 8-phosphate => 3-Deoxy-D-manno-octulosonate. 3-Deoxy-D-manno-octulosonate 8-phosphate + H2O <=> 3-Deoxy-D-manno-octulosonate + Orthophosphate (R03350, EC 3.1.3.45). Catalysed by 3-deoxy-D-manno-octulosonate 8-phosphate phosphatase (KDO 8-P phosphatase): APJL_0051.
(4) 3-Deoxy-D-manno-octulosonate => CMP-3-deoxy-D-manno-octulosonate. CTP + 3-Deoxy-D-manno-octulosonate <=> Diphosphate + CMP-3-deoxy-D-manno-octulosonate (R03351, EC 2.7.7.38). Catalysed by 3-deoxy-manno-octulosonate cytidylyltransferase (CMP-KDO synthetase): kdsB (APJL_0085).

[UDP-Gal biosynthesis, Gal => UDP-Gal (module M00554, complete in this genome)]
(1) alpha-D-Galactose => alpha-D-Galactose 1-phosphate. ATP + alpha-D-Galactose <=> ADP + alpha-D-Galactose 1-phosphate (R01092, EC 2.7.1.6). Catalysed by galactokinase: galK (APJL_1012).
(2) alpha-D-Galactose 1-phosphate => UDP-alpha-D-galactose. UDP-glucose + alpha-D-Galactose 1-phosphate <=> D-Glucose 1-phosphate + UDP-alpha-D-galactose (R00955, EC 2.7.7.12). Catalysed by UDPglucose--hexose-1-phosphate uridylyltransferase: galT (APJL_1011).

[UDP-ManNAcA biosynthesis, UDP-GlcNAc => UDP-ManNAcA (module M01014, complete in this genome)]
(1) UDP-N-acetyl-alpha-D-glucosamine <=> UDP-N-acetyl-D-mannosamine (R00420, EC 5.1.3.14). Catalysed by UDP-N-acetylglucosamine 2-epimerase (non-hydrolysing): wecB (APJL_1580).
(2) UDP-N-acetyl-D-mannosamine => UDP-N-acetyl-D-mannosaminouronate. UDP-N-acetyl-D-mannosamine + 2 NAD+ + H2O <=> UDP-N-acetyl-D-mannosaminouronate + 2 NADH + 2 H+ (R03317, EC 1.1.1.336). Catalysed by UDP-N-acetyl-D-mannosaminuronic acid dehydrogenase: wecC (APJL_1579).

[UDP-Galf biosynthesis, UDP-Glc => UDP-Galf (module M01004, complete in this genome)]
(1) UDP-glucose <=> UDP-alpha-D-galactose (R00291, EC 5.1.3.2). Catalysed by UDP-glucose 4-epimerase: galE (APJL_1314).
(2) UDP-alpha-D-galactose <=> UDP-alpha-D-galactofuranose (R00505, EC 5.4.99.9). Catalysed by UDP-galactopyranose mutase: glf (APJL_1492).

[dTDP-D-Fuc4NAc biosynthesis, Glc-1P => dTDP-D-Fuc4NAc (module M01025, partly present)]
(1) D-Glucose 1-phosphate => dTDP-glucose. Reaction R02328. No gene is listed for this step.
(2) dTDP-glucose => dTDP-4-oxo-6-deoxy-D-glucose. dTDP-glucose <=> dTDP-4-oxo-6-deoxy-D-glucose + H2O (R06513, EC 4.2.1.46). Catalysed by dTDP-glucose 4,6-dehydratase: rmlB (APJL_1497).
(3) dTDP-4-oxo-6-deoxy-D-glucose => dTDP-4-amino-4,6-dideoxy-D-galactose. dTDP-4-amino-4,6-dideoxy-D-galactose + 2-Oxoglutarate <=> dTDP-4-oxo-6-deoxy-D-glucose + L-Glutamate (R04438, EC 2.6.1.59). Catalysed by dTDP-4-amino-4,6-dideoxygalactose transaminase: rffA (APJL_1577).
(4) dTDP-4-amino-4,6-dideoxy-D-galactose => dTDP-4-acetamido-4,6-dideoxy-alpha-D-galactose. Acetyl-CoA + dTDP-4-amino-4,6-dideoxy-D-galactose <=> CoA + dTDP-4-acetamido-4,6-dideoxy-alpha-D-galactose (R10142, EC 2.3.1.210). Catalysed by dTDP-4-amino-4,6-dideoxy-D-galactose acyltransferase: rffC (APJL_1578).

[GDP-DDmanHep biosynthesis, sedoheptulose-7P => GDP-DDmanHep (module M01028, partly present)]
(1) Sedoheptulose 7-phosphate <=> D-glycero-alpha-D-manno-Heptose 7-phosphate (R09769, EC 5.3.1.28). Catalysed by D-sedoheptulose 7-phosphate isomerase: lpcA.
(2) D-glycero-alpha-D-manno-Heptose 7-phosphate => D-glycero-alpha-D-manno-Heptose 1,7-bisphosphate. Reaction R09770. No gene is listed for this step.
(3) D-glycero-alpha-D-manno-Heptose 1,7-bisphosphate => D-glycero-alpha-D-manno-Heptose 1-phosphate. D-glycero-alpha-D-manno-Heptose 1,7-bisphosphate + H2O <=> D-glycero-alpha-D-manno-Heptose 1-phosphate + Orthophosphate (R09771, EC 3.1.3.83). Catalysed by D-glycero-D-manno-heptose 1,7-bisphosphate phosphatase: APJL_0855.
(4) D-glycero-alpha-D-manno-Heptose 1-phosphate => GDP-D-glycero-alpha-D-manno-heptose. Reaction R09772. No gene is listed for this step.

[GDP-Man biosynthesis, Fru-6P => GDP-Man (module M01000, partly present)]
(1) D-Fructose 6-phosphate <=> D-Mannose 6-phosphate. D-Mannose 6-phosphate <=> D-Fructose 6-phosphate (R00772, EC 5.3.1.8). Catalysed by mannose-6-phosphate isomerase: manA (APJL_1414).
(2) D-Mannose 6-phosphate <=> D-Mannose 1-phosphate (R01818, EC 5.4.2.8). Catalysed by phosphomannomutase: yhxB (APJL_0584), manB (APJL_0642).
(3) D-Mannose 1-phosphate => GDP-mannose. Reaction R00885. No gene is listed for this step.

[Further reactions]
  1,6-Anhydro-N-acetyl-beta-muramate => N-Acetylmuramic acid 6-phosphate. ATP + 1,6-Anhydro-N-acetyl-beta-muramate + H2O <=> ADP + N-Acetylmuramic acid 6-phosphate (R12755, EC 2.7.1.170). Catalysed by anhydro-N-acetylmuramic acid kinase: APJL_1562.
  D-Glucose 1-phosphate => UDP-glucose. UTP + D-Glucose 1-phosphate <=> Diphosphate + UDP-glucose (R00289, EC 2.7.7.9). Catalysed by UTP--glucose-1-phosphate uridylyltransferase: galU (APJL_0641).
  N-Acetyl-D-glucosamine => N-Acetyl-D-glucosamine 6-phosphate. ATP + N-Acetyl-D-glucosamine <=> ADP + N-Acetyl-D-glucosamine 6-phosphate (R01201, EC 2.7.1.59). Catalysed by N-acetylglucosamine kinase: APJL_0440.
  D-Glucose 1-phosphate => ADP-glucose. ATP + D-Glucose 1-phosphate <=> Diphosphate + ADP-glucose (R00948, EC 2.7.7.27). Catalysed by glucose-1-phosphate adenylyltransferase: glgC (APJL_0364).
  alpha-D-Glucose 6-phosphate <=> D-Fructose 6-phosphate (R13199, EC 5.3.1.9). Catalysed by glucose-6-phosphate isomerase: pgi (APJL_1156).
  UDP-L-arabinose <=> UDP-L-arabinofuranose (R09009, EC 5.4.99.9). Catalysed by UDP-galactopyranose mutase: glf.
  D-Fructose => D-Fructose 6-phosphate. ATP + D-Fructose <=> ADP + D-Fructose 6-phosphate (R00760, EC 2.7.1.4). Catalysed by fructokinase: rbsK3 (APJL_2085).

[Modules complete in this genome]
  CMP-KDO biosynthesis, ribulose-5P => CMP-KDO (M00063)
  ADP-LDmanHep biosynthesis, sedoheptulose-7P => ADP-LDmanHep (M00064)
  UDP-Gal biosynthesis, Gal => UDP-Gal (M00554)
  UDP-GlcNAc biosynthesis, prokaryotes, Fru-6P => UDP-GlcNAc (M00909)
  UDP-MurNAc biosynthesis, Fru-6P => UDP-MurNAc (M00995)
  UDP-ManNAcA biosynthesis, UDP-GlcNAc => UDP-ManNAcA (M01014)
  UDP-Galf biosynthesis, UDP-Glc => UDP-Galf (M01004)
